Biopterin metabolism in Homo sapiens
Subsystem of blankName (QuantitativeBiology/ai-hackathon-humangem), a genome-scale metabolic model of Homo sapiens. It holds 27 reactions and 12 genes.

1. GTP 7,8-8,9-dihydrolase (MAR04160), EC 3.5.4.16
   GTP + H2O -> 6-[(1S,2R)-1,2-dihydroxy-3-triphosphooxypropyl]-7,8-dihydropterin + formate + H+  (cytosol)
   Genes: GCH1
   Evidence: PMID 10727395

2. 2-amino-4-hydroxy-6-(erythro-1,2,3-trihydroxypropyl) dihydropteridine triphosphate lyase (MAR04163), EC 4.2.3.12
   6-[(1S,2R)-1,2-dihydroxy-3-triphosphooxypropyl]-7,8-dihydropterin -> 6-pyruvoyltetrahydropterin + triphosphate  (cytosol)
   Genes: PTS
   Evidence: PMID 7493990

3. tetrahydrobiopterin:NADP+ oxidoreductase (6-pyruvoyltetrahydropterin-forming) (MAR04165), EC 1.1.1.153
   6-pyruvoyltetrahydropterin + 2 H+ + 2 NADPH <-> 2 NADP+ + tetrahydrobiopterin  (cytosol)
   Genes: SPR

4. 5,6,7,8-tetrahydrobiopterin:NADP+ oxidoreductase (MAR04523), EC 1.5.1.34
   dihydrobiopterin + H+ + NADPH <-> NADP+ + tetrahydrobiopterin  (cytosol)
   Genes: QDPR
   Evidence: PMID 7317032

5. L-Tryptophan, Tetrahydrobiopterin:Oxygen Oxidoreductase (5-Hydroxylating) (MAR02119), EC 1.14.16.4
   O2 + tetrahydrobiopterin + tryptophan -> 5-hydroxy-L-tryptophan + dihydrobiopterin + H2O  (cytosol)
   Genes: TPH1 or TPH2

6. MAR08740
   5-methyl-THF + dihydrobiopterin -> 5,10-methylene-THF + H+ + tetrahydrobiopterin  (cytosol)

7. 6-Lactoyl-5,6,7,8-tetrahydropterin:NADP+ 2'-oxidoreductase (MAR04166), EC 1.1.1.153, 1.1.1.220
   6-pyruvoyltetrahydropterin + H+ + NADPH -> 6-lactoyl-5,6,7,8-tetrahydropterin + NADP+  (cytosol)
   Genes: SPR
   Evidence: PMID 1883349, 2511841

8. tetrahydrobiopterin:NADP+ oxidoreductase (MAR04167), EC 1.1.1.153
   6-lactoyl-5,6,7,8-tetrahydropterin + H+ + NADPH -> NADP+ + tetrahydrobiopterin  (cytosol)
   Genes: SPR
   Evidence: PMID 1883349

9. 7,8-dihydroneopterin-3'-triphosphate phosphohydrolase (alkaline optimum) (MAR04816), EC 3.1.3.1
   6-[(1S,2R)-1,2-dihydroxy-3-triphosphooxypropyl]-7,8-dihydropterin + 3 H2O -> dihydroneopterin + 2 H+ + 3 Pi  (cytosol)
   Genes: ALPL or ALPP or ALPG or ALPI
   Evidence: PMID 1730777

10. 2-amino-4-hydroxy-6-(erythro-1,2,3-trihydroxypropyl) dihydropteridine triphosphate hydrolase (MAR04817), EC 3.5.4.16
   2,5-diamino-6-(5-triphosphoryl-3,4-trihydroxy-2-oxopentyl)-amino-4-oxopyrimidine <-> 6-[(1S,2R)-1,2-dihydroxy-3-triphosphooxypropyl]-7,8-dihydropterin + H2O  (cytosol)
   Genes: GCH1
   Evidence: PMID 10727395

11. formamidopyrimidine nucleoside triphosphate amidohydrolase (MAR04833), EC 3.5.4.16
   2,5-diaminopyrimidine nucleoside triphosphate + formate + H+ <-> formamidopyrimidine nucleoside triphosphate + H2O  (cytosol)
   Genes: GCH1
   Evidence: PMID 10727395

12. GTP 7,8-8,9-dihydrolase (MAR04162), EC 3.5.4.16
   GTP + H2O -> 6-[(1S,2R)-1,2-dihydroxy-3-triphosphooxypropyl]-7,8-dihydropterin + formate + H+  (nucleus)
   Genes: GCH1
   Evidence: PMID 10727395

13. 2-amino-4-hydroxy-6-(erythro-1,2,3-trihydroxypropyl) dihydropteridine triphosphate hydrolase (MAR04818), EC 3.5.4.16
   2,5-diamino-6-(5-triphosphoryl-3,4-trihydroxy-2-oxopentyl)-amino-4-oxopyrimidine <-> 6-[(1S,2R)-1,2-dihydroxy-3-triphosphooxypropyl]-7,8-dihydropterin + H2O  (nucleus)
   Genes: GCH1
   Evidence: PMID 10727395

14. 2-amino-4-hydroxy-6-(erythro-1,2,3-trihydroxypropyl) dihydropteridine triphosphate lyase (MAR08738), EC 4.2.3.12
   6-[(1S,2R)-1,2-dihydroxy-3-triphosphooxypropyl]-7,8-dihydropterin -> 6-pyruvoyltetrahydropterin + triphosphate  (nucleus)
   Genes: PTS

15. tetrahydrobiopterin:NADP+ oxidoreductase (6-pyruvoyltetrahydropterin-forming) (MAR08739), EC 1.1.1.153
   6-pyruvoyltetrahydropterin + 2 H+ + 2 NADPH -> 2 NADP+ + tetrahydrobiopterin  (nucleus)
   Genes: SPR

16. formamidopyrimidine nucleoside triphosphate amidohydrolase (MAR04834), EC 3.5.4.16
   2,5-diaminopyrimidine nucleoside triphosphate + formate + H+ <-> formamidopyrimidine nucleoside triphosphate + H2O  (nucleus)
   Genes: GCH1
   Evidence: PMID 10727395

17. GTP 8,9-hydrolase (MAR04169), EC 3.5.4.16
   GTP + H2O -> formamidopyrimidine nucleoside triphosphate  (cytosol)
   Genes: GCH1
   Evidence: PMID 10727395

18. GTP 8,9-hydrolase (MAR04170), EC 3.5.4.16
   GTP + H2O -> formamidopyrimidine nucleoside triphosphate  (nucleus)
   Genes: GCH1
   Evidence: PMID 10727395

19. MAR04539, EC 4.2.1.96
   4alpha-hydroxytetrahydrobiopterin <-> H2O + O2-4a-cyclic-tetrahydrobiopterin  (cytosol)
   Genes: PCBD2 or PCBD1
   Evidence: PMID 10727395, 8921004, 10727395, 10727395, 10727395

20. MAR04541, EC 4.2.1.96
   O2-4a-cyclic-tetrahydrobiopterin <-> quinonoid dihydrobiopterin  (cytosol)
   Genes: PCBD2 or PCBD1

21. 4a-hydroxytetrahydrobiopterin hydro-lyase (MAR04543), EC 4.2.1.96
   4alpha-hydroxytetrahydrobiopterin <-> H2O + quinonoid dihydrobiopterin  (cytosol)
   Genes: PCBD2 or PCBD1
   Evidence: PMID 1988938, 1355046, 10727395

22. MAR04540, EC 4.2.1.96
   4alpha-hydroxytetrahydrobiopterin <-> H2O + O2-4a-cyclic-tetrahydrobiopterin  (nucleus)
   Genes: PCBD2 or PCBD1
   Evidence: PMID 10727395, 8921004, 10727395, 10727395, 10727395

23. MAR04542, EC 4.2.1.96
   O2-4a-cyclic-tetrahydrobiopterin <-> quinonoid dihydrobiopterin  (nucleus)
   Genes: PCBD2 or PCBD1
   Evidence: PMID 8921004

24. 4a-hydroxytetrahydrobiopterin hydro-lyase (MAR04544), EC 4.2.1.96
   4alpha-hydroxytetrahydrobiopterin <-> H2O + quinonoid dihydrobiopterin  (nucleus)
   Genes: PCBD2 or PCBD1
   Evidence: PMID 1988938, 1355046, 10727395

25. 2,5-diaminopyrimidine nucleoside triphosphate mutase (MAR04835), EC 3.5.4.16
   2,5-diamino-6-(5-triphosphoryl-3,4-trihydroxy-2-oxopentyl)-amino-4-oxopyrimidine <-> 2,5-diaminopyrimidine nucleoside triphosphate  (cytosol)
   Genes: GCH1
   Evidence: PMID 10727395

26. 2,5-diaminopyrimidine nucleoside triphosphate mutase (MAR04836), EC 3.5.4.16
   2,5-diamino-6-(5-triphosphoryl-3,4-trihydroxy-2-oxopentyl)-amino-4-oxopyrimidine <-> 2,5-diaminopyrimidine nucleoside triphosphate  (nucleus)
   Genes: GCH1
   Evidence: PMID 10727395

27. 4a-hydroxytetrahydrobiopterin hydro-lyase (MAR08538), EC 4.2.1.96
   4alpha-hydroxytetrahydrobiopterin -> dihydrobiopterin + H2O  (cytosol)
   Genes: PCBD2 or PCBD1

Genes: GCH1, PTS, SPR, QDPR, PCBD2, PCBD1, ALPL, ALPP, ALPG, ALPI, TPH1, TPH2